Lysine metabolism in an organism or community that the file does not name
Subsystem of lane121s003962_megahit (franciscozorrilla/soil_auxo), a genome-scale metabolic model of an organism or community that the file does not name. It holds 6 reactions and 4 genes.
The model file names no subsystems; reactions are grouped by the subsystem or pathway that their identifiers have in BiGG, VMH, KEGG or MetaCyc, so a group may be only a fragment of its pathway.

1. Cadaverine aminotranferase (DAPAT)
   1,5-Diaminopentane + 2-Oxoglutarate => L-Glutamate + H2O + H+ + Piperideine  (cytosol)

2. 5-aminopentanoate:2-oxoglutarate aminotransferase (APTNAT), EC 2.6.1.48
   5-Aminopentanoate + 2-Oxoglutarate <=> L-Glutamate + 5-Oxopentanoate  (cytosol)

3. Glutarate-semialdehyde:NAD+ oxidoreductase (OXPTNDH), EC 1.2.1.20
   H2O + NAD+ + 5-Oxopentanoate <=> Glutarate + 2 H+ + NADH  (cytosol)
   Genes: k141_1550_flag_1_multi_6_0000_len_6477_8 or k141_54_flag_1_multi_5_0000_len_4529_2

4. Glutaryl-CoA synthetase (GLCOAS), EC 6.2.1.6
   ATP + CoA + Glutarate => ADP + Glutaryl-CoA mitochondria + Phosphate  (cytosol)
   Genes: k141_698_flag_1_multi_8_0000_len_8795_7

5. Glutaryl-CoA dehydrogenase (citosol) (GLUTCOADHc), EC 1.3.8.6, 1.3.99.7
   FAD + Glutaryl-CoA mitochondria + H+ => Crotonoyl-CoA + CO2 + FADH2  (cytosol)

6. Piperideine dehydrogenase (PPRDNDH), EC 1.5.1
   2 H2O + NAD+ + Piperideine => 5-Aminopentanoate + H+ + NADH  (cytosol)
   Genes: k141_1372_flag_1_multi_4_0000_len_7344_8

Genes: k141_698_flag_1_multi_8_0000_len_8795_7, k141_1550_flag_1_multi_6_0000_len_6477_8, k141_54_flag_1_multi_5_0000_len_4529_2, k141_1372_flag_1_multi_4_0000_len_7344_8